1249615.4 (emmamglass/PATHGENN): Folate biosynthesis
Organism: Mycobacterium tuberculosis K
11 reactions and 13 genes.
The model file names no subsystems; reactions are grouped by the subsystem or pathway that their identifiers have in BiGG, VMH, KEGG or MetaCyc, so a group may be only a fragment of its pathway.
Gene identifiers with a prefix, such as mhi:Mhar_2189, appear to be sequence matches in KEGG and can belong to other species.

1. Molybdenum Cofactor Biosynthesis Protein 1 (rxn24829_c), EC 4.1.99.18
   GTP + H2O → 8-amino-2,12,12-trihydroxy-4,4a,5a,6,9,10,11,11a,12,12a-decahydro-[1,3,2]dioxaphosphinino[4',5':5,6]pyrano[3,2-g]pteridine 2-oxide + PPi + H+  (cytosol)
   Genes: mhi:Mhar_2189 or mtuh:I917_06110 or ccx:COCOR_03703 or mtu:Rv0869c

2. Aminodeoxychorismate Synthase (rxn20499_c), EC 2.6.1.85
   L-Glutamine + Chorismate ⇌ L-Glutamate + ADC  (cytosol)
   Genes: mte:CCDC5079_0929 or mti:MRGA423_00095 or rha:RHA1_ro06665

3. 7,8-dihydrofolate synthetase (rxn19488_c), EC 6.3.2.12, 6.3.2.17
   Dihydropteroate + ATP + L-Glutamate → Dihydrofolate + ADP + Phosphate + H+  (cytosol)
   Genes: mtu:Rv2447c

4. Aminodeoxychorismate Lyase (rxn19071_c), EC 4.1.3.38
   ADC → ABEE + Pyruvate + H+  (cytosol)
   Genes: mte:CCDC5079_0749

5. (2-amino-4-hydroxy-7,8-dihydropteridin-6-yl)methyl-diphosphate:4-aminobenzoate 2-amino-4-hydroxydihydropteridine-6-methenyltransferase (rxn30380_c), EC 2.5.1.15
   2-Amino-4-hydroxy-6-hydroxymethyl-7-8-dihydropteridinediphosphate + ABEE → PPi + Dihydropteroate  (cytosol)
   Genes: mte:CCDC5079_1116

6. 2-Amino-4-hydroxy-6-hydroxymethyl-7,8-dihydropteridine:4- (rxn30369_c), EC 2.5.1.15
   6-hydroxymethyl dihydropterin + ABEE ⇌ H2O + Dihydropteroate  (cytosol)
   Genes: mte:CCDC5079_1116

7. Gtp 8,9-Hydrolase (rxn00302_c), EC 3.5.4.16
   H2O + GTP → Formamidopyrimidine nucleoside triphosphate + H+  (cytosol)
   Genes: fnf:BSQ88_09570

8. Formamidopyrimidine Nucleoside Triphosphate Amidohydrolase (rxn03419_c), EC 3.5.4.16
   H2O + Formamidopyrimidine nucleoside triphosphate ⇌ 2,5-Diaminopyrimidine nucleoside triphosphate + Formate + H+  (cytosol)
   Genes: fnf:BSQ88_09570

9. 2,5-Diaminopyrimidine Nucleoside Triphosphate Mutase (rxn03421_c), EC 3.5.4.16
   2,5-Diaminopyrimidine nucleoside triphosphate ⇌ 2,5-Diamino-6-(5'-triphosphoryl-3',4'-trihydroxy-2'-oxopentyl)- amino-4-oxopyrimidine  (cytosol)
   Genes: fnf:BSQ88_09570

10. 2-Amino-4-Hydroxy-6-(Erythro-1,2,3-Trihydroxypropyl) Dihydropteridine Triphosphate Hydrolase (rxn03174_c), EC 3.5.4.16
   2,5-Diamino-6-(5'-triphosphoryl-3',4'-trihydroxy-2'-oxopentyl)- amino-4-oxopyrimidine → 7,8-Dihydroneopterin 3'-triphosphate + H2O  (cytosol)
   Genes: fnf:BSQ88_09570

11. 2-Amino-4-Hydroxy-6-(Erythro-1,2,3-Trihydroxypropyl) Dihydropteridine Triphosphate Phosphohydrolase (Alkaline Optimum) (rxn03167_c), EC 3.1.3.1
   3 H2O + 7,8-Dihydroneopterin 3'-triphosphate → Dihydroneopterin + 3 Phosphate + 2 H+  (cytosol)
   Genes: llm:llmg_1854 or bac:BamMC406_4384